Organism: Mus musculus
Category: Metabolic
Propagated by homology from PW039487

## Reactions among these elements
1. Dihydroxyacetone phosphate + NADH => Glycerol 3-phosphate + NAD; enzyme: Glycerol-3-phosphate dehydrogenase [NAD(+)], cytoplasmic (Gpd1)
2. Anteisoheneicosanoyl-CoA + Glycerol 3-phosphate => Coenzyme A + LysoPA(a-21:0/0:0); enzyme: Glycerol-3-phosphate acyltransferase (Gpam)
3. LysoPA(a-21:0/0:0) + Isooctadecanoyl-CoA => Coenzyme A + PA(a-21:0/i-18:0); enzyme: 1-Acyl-sn-glycerol-3-phosphate acyltransferase (Agpat2)
4. PA(a-21:0/i-18:0) + Water => DG(a-21:0/i-18:0/0:0) + Phosphate; enzyme: Phosphatidate phosphatase (Lpin1)
5. DG(a-21:0/i-18:0/0:0) + Isoheptadecanoyl-CoA => TG(a-21:0/i-18:0/i-17:0) + Coenzyme A; enzyme: Diacylglycerol O-acyltransferase

## Proteins
Glycerol-3-phosphate dehydrogenase [NAD(+)], cytoplasmic (Gpd1, P13707)

## Metabolites
Anteisoheneicosanoyl-CoA; Coenzyme A; DG(a-21:0/i-18:0/0:0); Dihydroxyacetone phosphate; Glycerol 3-phosphate; Hydrogen Ion; Isoheptadecanoyl-CoA; Isooctadecanoyl-CoA; LysoPA(a-21:0/0:0); NAD; NADH; PA(a-21:0/i-18:0); Phosphate; TG(a-21:0/i-18:0/i-17:0); Water

## Description
A triglyceride (TG, triacylglycerol, TAG, or triacylglyceride) is an ester derived from glycerol and three fatty acids. Triglycerides are the main constituents of body fat in humans and other animals, as well as vegetable fat. They are also present in the blood to enable the bidirectional transference of adipose fat and blood glucose from the liver, and are a major component of human skin oils. (Wikipedia) De novo biosynthesis of triglycerides is also known as the phosphatidic acid pathway, and it is mainly associated with the liver and adipose tissue. All membrane-localized enzymes are coloured dark green in the image. First, dihydroxyacetone phosphate (or glycerone phosphate) from glycolysis is used by the cytosolic enzyme glycerol-3-phosphate dehydrogenase [NAD(+)] to synthesize sn-glycerol 3-phosphate. Second, the mitochondrial outer membrane enzyme glycerol-3-phosphate acyltransferase esterifies an acyl-group to the sn-1 position of sn-glycerol 3-phosphate to form 1-acyl-sn-glycerol 3-phosphate (lysophosphatidic acid or LPA). The next three steps are localized to the endoplasmic reticulum membrane. The enzyme 1-acyl-sn-glycerol-3-phosphate acyltransferase converts LPA into phosphatidic acid (1,2-diacyl-sn-glycerol 3-phosphate) by esterifying an acyl-group to the sn-2 position of the glycerol backbone. Next, magnesium-dependent phosphatidate phosphatase catalyzes the conversion of phosphatidic acid into diacylglycerol. Last, the enzyme diacylglycerol O-acyltransferase synthesizes triacylglycerol from diacylglycerol and a fatty acyl-CoA.

Pathway: De Novo Triacylglycerol Biosynthesis TG(a-21:0/i-18:0/i-17:0) (PW148261)